Path2Models BMID000000141724: genome-scale metabolic model of Methylomonas methanica (strain MC09)
Generated automatically from KEGG and MetaCyc with the SuBliMinaL Toolbox for the Path2Models project (PMID 24180668). The file also holds 1866 placeholder transport steps without genes, one for each metabolite, which are not listed.

The model has 1858 reactions, 3671 metabolites and 1586 genes. Metabolites by compartment: intracellular 1819, extracellular 1819, biomass 33.
The model assigns no subsystems; reactions are grouped by the KEGG pathway of their KEGG reaction, so a group may be only a fragment of its pathway. Arrows are two-way because the pipeline did not curate directions.

Subsystems (reactions, genes):
- Reactions with no subsystem: 805, 580
- Purine metabolism: 80, 124
- Pyrimidine metabolism: 63, 71
- Arginine and proline metabolism: 57, 82
- Porphyrin and chlorophyll metabolism: 46, 56
- Methane metabolism: 43, 103
- Glycolysis / Gluconeogenesis: 41, 57
- Amino sugar and nucleotide sugar metabolism: 41, 57
- Pyruvate metabolism: 40, 56
- Cysteine and methionine metabolism: 35, 51
- Glycine, serine and threonine metabolism: 31, 47
- Alanine, aspartate and glutamate metabolism: 30, 61
- Fatty acid biosynthesis: 29, 16
- Nitrogen metabolism: 29, 55
- Phenylalanine, tyrosine and tryptophan biosynthesis: 29, 39
- Folate biosynthesis: 29, 32
- Glyoxylate and dicarboxylate metabolism: 27, 40
- One carbon pool by folate: 27, 31
- Citrate cycle (TCA cycle): 26, 36
- Carbon fixation pathways in prokaryotes: 26, 68
- Aminoacyl-tRNA biosynthesis: 26, 50
- Valine, leucine and isoleucine biosynthesis: 25, 29
- Starch and sucrose metabolism: 24, 35
- Pentose phosphate pathway: 22, 58
- Carbon fixation in photosynthetic organisms: 21, 39
- Ubiquinone and other terpenoid-quinone biosynthesis: 20, 19
- Pantothenate and CoA biosynthesis: 20, 32
- Lipopolysaccharide biosynthesis: 19, 25
- Glycerophospholipid metabolism: 18, 27
- Fructose and mannose metabolism: 17, 23
- Lysine biosynthesis: 17, 31
- Glutathione metabolism: 16, 35
- Terpenoid backbone biosynthesis: 16, 24
- Biotin metabolism: 16, 18
- Nicotinate and nicotinamide metabolism: 15, 23
- Sulfur metabolism: 14, 25
- Tyrosine metabolism: 14, 8
- Peptidoglycan biosynthesis: 14, 20
- Phenylalanine metabolism: 14, 17
- Valine, leucine and isoleucine degradation: 12, 11
- Vitamin B6 metabolism: 12, 16
- Histidine metabolism: 11, 28
- Thiamine metabolism: 11, 15
- Riboflavin metabolism: 11, 12
- Propanoate metabolism: 10, 15
- Cyanoamino acid metabolism: 10, 24
- Tryptophan metabolism: 9, 9
- Carotenoid biosynthesis: 9, 6
- Biosynthesis of unsaturated fatty acids: 8, 10
- Butanoate metabolism: 8, 16
- Lysine degradation: 8, 4
- Selenocompound metabolism: 8, 11
- Streptomycin biosynthesis: 8, 16
- Galactose metabolism: 7, 13
- Glycerolipid metabolism: 7, 11
- D-Glutamine and D-glutamate metabolism: 6, 23
- Dioxin degradation: 6, 4
- Steroid hormone biosynthesis: 6, 1
- Steroid degradation: 6, 0
- Inositol phosphate metabolism: 5, 7
- C5-Branched dibasic acid metabolism: 5, 12
- Xylene degradation: 5, 4
- Chloroalkane and chloroalkene degradation: 5, 8
- Aminobenzoate degradation: 5, 7
- Sesquiterpenoid and triterpenoid biosynthesis: 5, 6
- Taurine and hypotaurine metabolism: 4, 11
- Glucosinolate biosynthesis: 4, 5
- Benzoate degradation: 4, 5
- D-Arginine and D-ornithine metabolism: 4, 2
- Polyketide sugar unit biosynthesis: 4, 8
- Nitrotoluene degradation: 4, 7
- Lipoic acid metabolism: 4, 2
- Fatty acid degradation: 4, 3
- Pentose and glucuronate interconversions: 3, 7
- Penicillin and cephalosporin biosynthesis: 3, 4
- beta-Alanine metabolism: 3, 8
- Isoquinoline alkaloid biosynthesis: 3, 5
- Chlorocyclohexane and chlorobenzene degradation: 3, 3
- D-Alanine metabolism: 3, 6
- Steroid biosynthesis: 3, 2
- Phenylpropanoid biosynthesis: 3, 2
- Phosphonate and phosphinate metabolism: 3, 2
- Tetracycline biosynthesis: 2, 5
- Novobiocin biosynthesis: 2, 5
- Tropane, piperidine and pyridine alkaloid biosynthesis: 2, 7
- Arachidonic acid metabolism: 2, 1
- Toluene degradation: 2, 2
- Styrene degradation: 2, 2
- Retinol metabolism: 2, 3
- Monoterpenoid biosynthesis: 2, 0
- Ascorbate and aldarate metabolism: 1, 2
- Atrazine degradation: 1, 6
- Biosynthesis of type II polyketide products: 1, 1
- Aflatoxin biosynthesis: 1, 4
- Benzoxazinoid biosynthesis: 1, 3
- Butirosin and neomycin biosynthesis: 1, 1
- Biosynthesis of vancomycin group antibiotics: 1, 2
- Fatty acid elongation: 1, 1
- Zeatin biosynthesis: 1, 1
- N-Glycan biosynthesis: 1, 1
- Ethylbenzene degradation: 1, 1
- Biosynthesis of ansamycins: 1, 2
- Flavonoid biosynthesis: 1, 1
- Stilbenoid, diarylheptanoid and gingerol biosynthesis: 1, 1
- Drug metabolism - other enzymes: 1, 1
- Linoleic acid metabolism: 1, 1

Biomass reaction BIOMASS_REACTION: glycine + L-tyrosine zwitterion + L-aspartate(1-) + L-lysinium(1+) + L-threonine zwitterion + L-isoleucine zwitterion + L-leucine zwitterion + L-valine zwitterion + L-argininium(1+) + L-asparagine zwitterion + glutamate(1-) + L-glutamine zwitterion + L-proline + L-histidine zwitterion + L-alanine zwitterion + L-serine + L-cysteine zwitterion + L-methionine zwitterion + L-phenylalanine + L-tryptophan zwitterion + AMP + GMP(3-) + CMP + UMP(2-) + dAMP + dGMP(2-) + dCMP(2-) + dTMP + glycogen + ATP => ADP + phosphate + biomass